De Novo Triacylglycerol Biosynthesis TG(15:0/20:1(11Z)/14:1(9Z)) (SMP0017206, PW018081)

Organism: Homo sapiens
Category: Metabolic

Summary
A triglyceride (TG, triacylglycerol, TAG, or triacylglyceride) is an ester derived from glycerol and three fatty acids. Triglycerides are the main constituents of body fat in humans and other animals, as well as vegetable fat. They are also present in the blood to enable the bidirectional transference of adipose fat and blood glucose from the liver, and are a major component of human skin oils. (Wikipedia) De novo biosynthesis of triglycerides is also known as the phosphatidic acid pathway, and it is mainly associated with the liver and adipose tissue. All membrane-localized enzymes are coloured dark green in the image. First, dihydroxyacetone phosphate (or glycerone phosphate) from glycolysis is used by the cytosolic enzyme glycerol-3-phosphate dehydrogenase [NAD(+)] to synthesize sn-glycerol 3-phosphate. Second, the mitochondrial outer membrane enzyme glycerol-3-phosphate acyltransferase esterifies an acyl-group to the sn-1 position of sn-glycerol 3-phosphate to form 1-acyl-sn-glycerol 3-phosphate (lysophosphatidic acid or LPA). The next three steps are localized to the endoplasmic reticulum membrane. The enzyme 1-acyl-sn-glycerol-3-phosphate acyltransferase converts LPA into phosphatidic acid (1,2-diacyl-sn-glycerol 3-phosphate) by esterifying an acyl-group to the sn-2 position of the glycerol backbone. Next, magnesium-dependent phosphatidate phosphatase catalyzes the conversion of phosphatidic acid into diacylglycerol. Last, the enzyme diacylglycerol O-acyltransferase synthesizes triacylglycerol from diacylglycerol and a fatty acyl-CoA.

Proteins
Glycerol-3-phosphate acyltransferase 1, mitochondrial (GPAM, Q9HCL2); Glycerol-3-phosphate dehydrogenase [NAD(+)], cytoplasmic (GPD1, P21695); 1-acyl-sn-glycerol-3-phosphate acyltransferase alpha (AGPAT1, Q99943); Diacylglycerol O-acyltransferase 1 (DGAT1, O75907); Phosphatidate phosphatase LPIN1 (LPIN1, Q14693)

Metabolites
Coenzyme A; DG(15:0/20:1(11Z)/0:0); Dihydroxyacetone phosphate; Glycerol 3-phosphate; Gondoyl-CoA; Hydrogen Ion; LPA(15:0/0:0); Myristoleoyl-CoA; NAD; NADH; PA(15:0/20:1(11Z)); Pentadecanoyl-CoA; Phosphate; TG(15:0/20:1(11Z)/14:1(9Z)); Water

Reactions and transport
1. NADH + Dihydroxyacetone phosphate + Hydrogen Ion => NAD + Glycerol 3-phosphate; enzyme: Glycerol-3-phosphate dehydrogenase [NAD(+)], cytoplasmic (GPD1)
2. Pentadecanoyl-CoA + Glycerol 3-phosphate => Coenzyme A + LPA(15:0/0:0); enzyme: Glycerol-3-phosphate acyltransferase 1, mitochondrial (GPAM)
3. Gondoyl-CoA + LPA(15:0/0:0) => Coenzyme A + PA(15:0/20:1(11Z)); enzyme: 1-acyl-sn-glycerol-3-phosphate acyltransferase alpha (AGPAT1)
4. Water + PA(15:0/20:1(11Z)) => DG(15:0/20:1(11Z)/0:0) + Phosphate; enzyme: Phosphatidate phosphatase LPIN1 (LPIN1)
5. DG(15:0/20:1(11Z)/0:0) + Myristoleoyl-CoA => Coenzyme A + TG(15:0/20:1(11Z)/14:1(9Z)); enzyme: Diacylglycerol O-acyltransferase 1 (DGAT1)

Linked pathways
Glycolysis via Dihydroxyacetone phosphate

References
PMID 18238778, PMID 21873652, PMID 16214399, PMID 8944226, PMID 24549054, PMID 7772607, PMID 14702039, PMID 17974005